SRR22360833_bin.1 (ParkinsonLab/Chicken_microbiome): 1,5-anhydrofructose degradation
Organism: an organism or community that the file does not name
4 reactions and 1 gene.

- D-glucose-6-phosphate <=> D-fructose-6-phosphate in the cytosol. D-glucose-6-phosphate aldose-ketose-isomerase (EC 5.3.1.9), encoded by k141_9886_1520_327.
- beta-D-Glucose 6-phosphate <=> D-fructose-6-phosphate in the cytosol. beta-D-Glucose 6-phosphate ketol-isomerase (EC 5.3.1.9), encoded by k141_9886_1520_327.
- D-glucose-6-phosphate <=> beta-D-Glucose 6-phosphate in the cytosol. alpha-D-Glucose 6-phosphate ketol-isomerase (EC 5.3.1.9), encoded by k141_9886_1520_327.
- 6-O-phosphonato-alpha-D-glucopyranose <=> 6-O-phosphonato-beta-D-fructofuranose in the cytosol. alpha-D-Glucose 6-phosphate ketol-isomerase (EC 5.3.1.9), encoded by k141_9886_1520_327.